One subsystem of EMBL GEMs Megamonas hypermegale DSM 1672, a genome-scale metabolic model of Megamonas hypermegale DSM 1672: 4 reactions and 1 gene.
The model file names no subsystems; reactions are grouped by the subsystem or pathway that their identifiers have in BiGG, VMH, KEGG or MetaCyc, so a group may be only a fragment of its pathway.

1. Alpha-glucuronidase, de-branching xylan
   H2O + Xylan (4 backbone units, 1 glcur side chain) <=> D-Glucuronate + Xylotetraose  (cytosol)

2. Exo-xylosidase
   3 H2O + Xylotetraose <=> 4 D-Xylose  (cytosol)
   Genes: CKV65_RS02435 [WP_027889316_1]

3. Exo-xylosidase
   2 H2O + Xylotriose <=> 3 D-Xylose  (cytosol)
   Genes: CKV65_RS02435 [WP_027889316_1]

4. Exo-xylosidase
   H2O + Xylobiose <=> 2 D-Xylose  (cytosol)
   Genes: CKV65_RS02435 [WP_027889316_1]

Subsystem: Xylan Metabolism